Cardiolipin Biosynthesis CL(8:0/13:0/a-13:0/i-24:0) (SMP0671025)

Organism: Rattus norvegicus
Category: Metabolite Pathway / Metabolic
Propagated by homology from SMP0228680

Summary
Cardiolipin (CL) is an important component of the inner mitochondrial membrane where it constitutes about 20% of the total lipid composition. It is essential for the optimal function of numerous enzymes that are involved in mitochondrial energy metabolism (Wikipedia). Cardiolipin biosynthesis occurs mainly in the mitochondria, but there also exists an alternative synthesis route for CDP-diacylglycerol that takes place in the endoplasmic reticulum. This second route may supplement this pathway. All membrane-localized enzymes are coloured dark green in the image. First, dihydroxyacetone phosphate (or glycerone phosphate) from glycolysis is used by the cytosolic enzyme glycerol-3-phosphate dehydrogenase [NAD(+)] to synthesize sn-glycerol 3-phosphate. Second, the mitochondrial outer membrane enzyme glycerol-3-phosphate acyltransferase esterifies an acyl-group to the sn-1 position of sn-glycerol 3-phosphate to form 1-acyl-sn-glycerol 3-phosphate (lysophosphatidic acid or LPA). Third, the enzyme 1-acyl-sn-glycerol-3-phosphate acyltransferase converts LPA into phosphatidic acid (PA or 1,2-diacyl-sn-glycerol 3-phosphate) by esterifying an acyl-group to the sn-2 position of the glycerol backbone. PA is then transferred to the inner mitochondrial membrane to continue cardiolipin synthesis. Fourth, magnesium-dependent phosphatidate cytidylyltransferase catalyzes the conversion of PA into CDP-diacylglycerol. Fifth, CDP-diacylglycerol--glycerol-3-phosphate 3-phosphatidyltransferase synthesizes phosphatidylglycerophosphate (PGP). Sixth, phosphatidylglycerophosphatase and protein-tyrosine phosphatase dephosphorylates PGP to form phosphatidylglycerol (PG). Last, cardiolipin synthase catalyzes the synthesis of cardiolipin by transferring a phosphatidyl group from a second CDP-diacylglycerol to PG. It requires a divalent metal cation cofactor.

References
PMID 15057822, PMID 22673903, PMID 15489334, PMID 15632090